pyruvate fermentation to isobutanol (engineered) in Streptococcus danieliae
Subsystem of Streptococcus_danieliae_DSM22233.comb (thh32/MiMiC2), a genome-scale metabolic model of Streptococcus danieliae. It holds 7 reactions and 1 gene.
The model file names no subsystems; reactions are grouped by the subsystem or pathway that their identifiers have in BiGG, VMH, KEGG or MetaCyc, so a group may be only a fragment of its pathway.

- 2 Pyruvate + H+ -> CO2 + ALCTT in the cytosol. pyruvate:pyruvate acetaldehydetransferase (decarboxylating) (EC 2.2.1.6, 4.1.3.18), encoded by NODE_74_length_2360_cov_1.688130_2208_559.
- ALCTT + TPP <-> Pyruvate + 2-Hydroxyethyl-ThPP in the cytosol. 2-Acetolactate pyruvate-lyase (carboxylating) (EC 2.2.1.6, 4.1.3.18), encoded by NODE_74_length_2360_cov_1.688130_2208_559.
- Pyruvate + H+ + TPP -> CO2 + 2-Hydroxyethyl-ThPP in the cytosol. pyruvate:thiamin diphosphate acetaldehydetransferase (decarboxylating) (EC 2.2.1.6, 4.1.3.18), encoded by NODE_74_length_2360_cov_1.688130_2208_559.
- 2-Hydroxyethyl-ThPP + 2-Oxobutyrate <-> TPP + 2-Aceto-2-hydroxybutanoate in the cytosol. (S)-2-Aceto-2-hydroxybutanoate pyruvate-lyase (carboxylating) (EC 2.2.1.6, 4.1.3.18), encoded by NODE_74_length_2360_cov_1.688130_2208_559.
- TPP + (2S)-2-hydroxy-2-methyl-3-oxobutanoate <-> Pyruvate + 2-Hydroxyethyl-ThPP in the cytosol. (S)-2-Acetolactate pyruvate-lyase (carboxylating) (EC 2.2.1.6, 4.1.3.18), encoded by NODE_74_length_2360_cov_1.688130_2208_559.
- Pyruvate + H+ + 2-Oxobutyrate -> CO2 + 2-Aceto-2-hydroxybutanoate in the cytosol. pyruvate:2-oxobutanoate acetaldehydetransferase (decarboxylating) (EC 2.2.1.6, 4.1.3.18), encoded by NODE_74_length_2360_cov_1.688130_2208_559.
- 2 Pyruvate + H+ -> CO2 + (2S)-2-hydroxy-2-methyl-3-oxobutanoate in the cytosol. pyruvate:pyruvate acetaldehydetransferase (decarboxylating) (EC 2.2.1.6, 4.1.3.18), encoded by NODE_74_length_2360_cov_1.688130_2208_559.